Cholesterol metabolism in Escherichia coli ARS4 2123
Subsystem of AGORA2 Escherichia coli ARS4 2123, a genome-scale metabolic model of Escherichia coli ARS4 2123, version 2.01. It holds 5 reactions and 5 genes.

1. Dimethylallyltranstransferase, EC 2.5.1.1
   Dimethylallyl diphosphate + Isopentenyl diphosphate => Geranyl diphosphate + Diphosphate  (cytosol)
   Genes: unknown genes and (ECARS42123_RS20780 or WP_000347214.1) and ECARS42123_RS06425

2. Geranyltranstransferase, EC 2.5.1.10
   Geranyl diphosphate + Isopentenyl diphosphate => Farnesyl diphosphate + Diphosphate  (cytosol)
   Genes: ((ECARS42123_RS20780 or WP_000347214.1) and ECARS42123_RS06425 and unknown genes or (WP_000347214.1 or ECARS42123_RS20780)

3. Farnesyltranstransferase, EC 2.5.1.29
   Farnesyl diphosphate + Isopentenyl diphosphate => 2-trans,6-trans,10-trans-geranylgeranyl diphosphate(3-) + Diphosphate  (cytosol)
   Genes: ECARS42123_RS06425

4. Farnesyltranstransferase (Trans, Trans, Cis-Geranylgeranyl Diphosphate-Generating), EC 2.5.1.-
   Farnesyl diphosphate + Isopentenyl diphosphate => Diphosphate + trans,trans,cis-Geranylgeranyl diphosphate  (cytosol)
   Genes: ECARS42123_RS21905

5. Squalene epoxidase (nad[c])
   proton + Nicotinamide adenine dinucleotide - reduced + O2 + squalene => (S)-2,3-epoxysqualene + Water + Nicotinamide adenine dinucleotide  (cytosol)
   Genes: WP_001340151.1